One subsystem of iMF721_SMBL3FBC2 (mfondi/CDKL5_recombinant_production), a genome-scale metabolic model of an organism or community that the file does not name: 91 reactions and 77 genes.
The model file names no subsystems; reactions are grouped by the subsystem or pathway that their identifiers have in BiGG, VMH, KEGG or MetaCyc, so a group may be only a fragment of its pathway.

reaction | equation | compartment | EC | gene rule | PMID
Ammonia transport via diffusion | NH3 [extracellular] ⇌ NH3 [cytosol] | several | - | PSHA_RS11135 | -
Octadecanoate transport via proton symport | H+ [extracellular] + ocdca [extracellular] ⇌ H+ [cytosol] + ocdca [cytosol] | several | - | PSHA_RS11955 | -
choline transport via proton symport | H+ [extracellular] + Choline [extracellular] ⇌ H+ [cytosol] + Choline [cytosol] | several | - | PSHA_RS07070 or PSHA_RS10085 | -
Hypoxanthine ion-coupled transport | H+ [extracellular] + HYXN [extracellular] ⇌ H+ [cytosol] + HYXN [cytosol] | several | - | PSHA_RS05755 | -
GLUt4i | L-Glutamate [extracellular] + Na+ [extracellular] ⇌ L-Glutamate [cytosol] + Na+ [cytosol] | several | - | PSHA_RS10315 or PSHA_RS09470 | -
GLUt2 | L-Glutamate [extracellular] + H+ [extracellular] ⇌ L-Glutamate [cytosol] + H+ [cytosol] | several | - | PSHA_RS09470 | -
Vitamin ABC transport | H2O [cytosol] + ATP [cytosol] + Vitamin B12 [extracellular] → ADP [cytosol] + Phosphate [cytosol] + H+ [cytosol] + Vitamin B12 [cytosol] | several | - | PSHA_RS12635 and PSHA_RS12615 | -
SERt2 | L-Serine [extracellular] + H+ [extracellular] ⇌ L-Serine [cytosol] + H+ [cytosol] | several | 2.A.42.-.- | PSHA_RS01005 | -
Threonine transport | L-Threonine [extracellular] + H+ [extracellular] ⇌ L-Threonine [cytosol] + H+ [cytosol] | several | - | PSHA_RS01005 | -
INSt2r | H+ [extracellular] + Inosine [extracellular] ⇌ H+ [cytosol] + Inosine [cytosol] | several | - | PSHA_RS15250 | -
ZN2t4 | Zn2+ [cytosol] + H+ [extracellular] + K+ [extracellular] ⇌ Zn2+ [extracellular] + H+ [cytosol] + K+ [cytosol] | several | - | PSHA_RS16235 | -
Orthophosphate-ABC transport | H2O [cytosol] + ATP [cytosol] + Phosphate [extracellular] → ADP [cytosol] + 2 Phosphate [cytosol] + H+ [cytosol] | several | 3.6.3.27, 3.A.1.7.-, 7.3.2.1 | PSHA_RS01540 and PSHA_RS01535 and PSHA_RS01530 and PSHA_RS02940 | -
Pantothenate sodium symporter | PAN [extracellular] + Na+ [extracellular] ⇌ PAN [cytosol] + Na+ [cytosol] | several | - | PSHA_RS16970 | -
iron (II) transport via ABC system | H2O [cytosol] + ATP [cytosol] + Fe2+ [extracellular] → ADP [cytosol] + Phosphate [cytosol] + H+ [cytosol] + Fe2+ [cytosol] | several | - | UNIVERSAL | -
cytochrome oxidase bd (menaquinol-8: 2 protons) | 0.5 O2 [cytosol] + 2 H+ [cytosol] + Menaquinol 8 [cytosol] → H2O [cytosol] + 2 H+ [extracellular] + Menaquinone 8 [cytosol] | several | - | (PSHA_RS10995 and PSHA_RS11000 and PSHA_RS11005 and PSHA_RS11010) or (PSHA_RS12460 and PSHA_RS12455) or (PSHA_RS09970 and PSHA_RS09975) or PSHA_RS08095 | -
Sulfate-ABC transport | H2O [cytosol] + ATP [cytosol] + Sulfate [extracellular] → ADP [cytosol] + Phosphate [cytosol] + Sulfate [cytosol] + H+ [cytosol] | several | 3.6.3.25 | PSHA_RS05260 | -
sulfate transport in via proton symport | Sulfate [extracellular] + H+ [extracellular] ⇌ Sulfate [cytosol] + H+ [cytosol] | several | 2.A.53.-.- | PSHA_RS06900 | -
Cytidine ion-coupled transport | H+ [extracellular] + Cytidine [extracellular] ⇌ H+ [cytosol] + Cytidine [cytosol] | several | - | PSHA_RS15250 | -
LYSt3r | L-Lysine [cytosol] + H+ [extracellular] ⇌ L-Lysine [extracellular] + H+ [cytosol] | several | - | PSHA_RS15105 or PSHA_RS06100 | -
deoxyguanosine transport in via proton symport | H+ [extracellular] + Deoxyguanosine [extracellular] ⇌ H+ [cytosol] + Deoxyguanosine [cytosol] | several | - | PSHA_RS15250 | -
chlorideion transport out via diffusion | Cl- [extracellular] ⇌ Cl- [cytosol] | several | - | UNIVERSAL | -
manganese transport in via proton symport | Mn2+ [extracellular] + H+ [extracellular] → Mn2+ [cytosol] + H+ [cytosol] | several | 2.A.55.-.- | PSHA_RS08365 | -
butanoate transport in via proton symport | H+ [extracellular] + Butyrate [extracellular] ⇌ H+ [cytosol] + Butyrate [cytosol] | several | - | PSHA_RS00695 | -
Uridine ion-coupled transport | H+ [extracellular] + Uridine [extracellular] ⇌ H+ [cytosol] + Uridine [cytosol] | several | - | PSHA_RS15250 | -
potassium transport out via proton antiport | H+ [extracellular] + K+ [cytosol] ⇌ H+ [cytosol] + K+ [extracellular] | several | 2.A.37.-.- | PSHA_RS00100 and PSHA_RS00075 | -
phosphate ABC transporter permease protein | PPi [cytosol] + H+ [cytosol] → PPi [extracellular] + H+ [extracellular] | several | - | PSHA_RS01555 | -
Thymidine ion-coupled transport | H+ [extracellular] + Thymidine [extracellular] ⇌ H+ [cytosol] + Thymidine [cytosol] | several | - | PSHA_RS15250 | -
Potassium uptake | K+ [extracellular] ⇌ K+ [cytosol] | several | 1.A.1.-.- | PSHA_RS03485 or PSHA_RS12590 or PSHA_RS12410 or PSHA_RS04620 or PSHA_RS10770 | -
H2Ot5 | H2O [extracellular] ⇌ H2O [cytosol] | several | - | none (spontaneous) | -
cadmium transport out via ABC system | H2O [cytosol] + ATP [cytosol] + Cd2+ [cytosol] → ADP [cytosol] + Phosphate [cytosol] + H+ [cytosol] + Cd2+ [extracellular] | several | 3.6.3.3, 3.6.3.46, 3.A.3.-.- | PSHA_RS04940 | -
cadminum transport out via antiport | H+ [extracellular] + K+ [extracellular] + Cd2+ [cytosol] ⇌ H+ [cytosol] + K+ [cytosol] + Cd2+ [extracellular] | several | - | PSHA_RS16235 | -
Maltotriose transport via ABC system | H2O [cytosol] + ATP [cytosol] + Amylotriose [extracellular] → ADP [cytosol] + Phosphate [cytosol] + H+ [cytosol] + Amylotriose [cytosol] | several | 3.6.3.18 | PSHA_RS15900 | -
transport of (r)-3-hydroxybutanoate [extraorganism-cytosol](passive) | (R)-3-Hydroxybutanoate [extracellular] ⇌ (R)-3-Hydroxybutanoate [cytosol] | several | - | PSHA_RS14470 | -
Fe3+-ABC transport | H2O [cytosol] + ATP [cytosol] + fe3 [extracellular] → ADP [cytosol] + Phosphate [cytosol] + H+ [cytosol] + fe3 [cytosol] | several | 3.6.3.30, 7.2.2.e | UNIVERSAL | -
Mercury (Hg+2) ABC transporter | H2O [cytosol] + ATP [cytosol] + Hg2+ [cytosol] → ADP [cytosol] + Phosphate [cytosol] + H+ [cytosol] + Hg2+ [extracellular] | several | - | PSHA_RS04940 | -
O2 transport via diffusion | O2 [extracellular] ⇌ O2 [cytosol] | several | - | none (spontaneous) | -
CO2 transport via diffusion | CO2 [extracellular] ⇌ CO2 [cytosol] | several | - | none (spontaneous) | -
Hexadecanoate transport via proton symport | H+ [extracellular] + Palmitate [extracellular] ⇌ H+ [cytosol] + Palmitate [cytosol] | several | - | PSHA_RS11955 | -
deoxyuridine transport in via proton symport | H+ [extracellular] + Deoxyuridine [extracellular] ⇌ H+ [cytosol] + Deoxyuridine [cytosol] | several | - | PSHA_RS15250 | -
deoxyinosine transport in via proton symport | H+ [extracellular] + Deoxyinosine [extracellular] ⇌ H+ [cytosol] + Deoxyinosine [cytosol] | several | - | PSHA_RS15250 | -
Cob(1)alamin transport via ABC system | H2O [cytosol] + ATP [cytosol] + Cbl [extracellular] → ADP [cytosol] + Phosphate [cytosol] + H+ [cytosol] + Cbl [cytosol] | several | 3.6.3.33 | PSHA_RS12635 and PSHA_RS12615 and PSHA_RS11225 | -
cytochrome oxidase bo3 (ubiquinol-8: 2.5 protons) | 0.5 O2 [cytosol] + 2.5 H+ [cytosol] + Ubiquinol-8 [cytosol] → H2O [cytosol] + 2.5 H+ [extracellular] + Ubiquinone-8 [cytosol] | several | - | (PSHA_RS10995 and PSHA_RS11000 and PSHA_RS11005 and PSHA_RS11010) or (PSHA_RS12460 and PSHA_RS12455) or (PSHA_RS09970 and PSHA_RS09975 and PSHA_RS09985 and PSHA_RS09990) or PSHA_RS08095 | -
cytochrome-c oxidase (H+/e- = 2) | 0.5 O2 [cytosol] + 6 H+ [cytosol] + 2 Cytochrome c2+ [cytosol] ⇌ H2O [cytosol] + 4 H+ [extracellular] + 2 Cytochrome c3+ [cytosol] | several | 1.9.3.1 | PSHA_RS14080 and PSHA_RS14090 and PSHA_RS14095 | -
Proton sodium antiport | H+ [cytosol] + Na+ [extracellular] ⇌ H+ [extracellular] + Na+ [cytosol] | several | - | PSHA_RS06155 or (PSHA_RS16525 and PSHA_RS09930) or PSHA_RS02555 or PSHA_RS17505 | -
glycine reversible transport via sodium symport | Glycine [extracellular] + Na+ [extracellular] ⇌ Glycine [cytosol] + Na+ [cytosol] | several | - | PSHA_RS09350 or PSHA_RS09410 | -
Uracil ion-coupled transport | H+ [extracellular] + Uracil [extracellular] ⇌ H+ [cytosol] + Uracil [cytosol] | several | 2.A.40.-.- | PSHA_RS16675 | -
DADNt2 | H+ [extracellular] + Deoxyadenosine [extracellular] ⇌ H+ [cytosol] + Deoxyadenosine [cytosol] | several | - | PSHA_RS15250 | -
acetoacetate transport via proton symport | H+ [extracellular] + Acetoacetate [extracellular] ⇌ H+ [cytosol] + Acetoacetate [cytosol] | several | - | PSHA_RS00695 | -
D-mannose transport in via proton symport | H+ [extracellular] + D-Mannose [extracellular] ⇌ H+ [cytosol] + D-Mannose [cytosol] | several | - | PSHA_RS09875 | -
Na+:proline symport | L-Proline [extracellular] + Na+ [extracellular] ⇌ L-Proline [cytosol] + Na+ [cytosol] | several | - | PSHA_RS04065 | -
Lead (Pb+2) ABC transporter | H2O [cytosol] + ATP [cytosol] + Pb [cytosol] → ADP [cytosol] + Phosphate [cytosol] + H+ [cytosol] + Pb [extracellular] | several | - | PSHA_RS04940 | -
ADNt2r | H+ [extracellular] + Adenosine [extracellular] ⇌ H+ [cytosol] + Adenosine [cytosol] | several | - | PSHA_RS15250 | -
cobalt transport in/out via permease (no H+) | Co2+ [cytosol] ⇌ Co2+ [extracellular] | several | - | PSHA_RS12700 | -
maltohexaose transport via ABC system | H2O [cytosol] + ATP [cytosol] + Maltohexaose [extracellular] → ADP [cytosol] + Phosphate [cytosol] + H+ [cytosol] + Maltohexaose [cytosol] | several | - | PSHA_RS15900 | -
Maltose-ABC transport | H2O [cytosol] + ATP [cytosol] + Maltose [extracellular] → ADP [cytosol] + Phosphate [cytosol] + H+ [cytosol] + Maltose [cytosol] | several | 3.6.3.18, 3.6.3.19, 3.A.1.1.- | PSHA_RS15900 | -
Urea transport via facilitate diffusion | Urea [extracellular] ⇌ Urea [cytosol] | several | - | none (spontaneous) | -
Cobalamin uptake in via ABC transport | H2O [cytosol] + ATP [cytosol] + Vitamin B12r [extracellular] → ADP [cytosol] + Phosphate [cytosol] + H+ [cytosol] + Vitamin B12r [cytosol] | several | 3.6.3.33 | PSHA_RS12635 and PSHA_RS12615 | -
maltose transport via PEP:Pyr PTS | Phosphoenolpyruvate [cytosol] + Maltose [extracellular] ⇌ Pyruvate [cytosol] + maltose-6-phosphate [cytosol] | several | - | PSHA_RS15900 | -
Tetradecanoate transport via proton symport | H+ [extracellular] + Myristic acid [extracellular] ⇌ H+ [cytosol] + Myristic acid [cytosol] | several | - | PSHA_RS11955 | -
hydrogenase (ubiquinone-8: 2 protons) | 2 H+ [cytosol] + H2 [cytosol] + Ubiquinone-8 [cytosol] → 2 H+ [extracellular] + Ubiquinol-8 [cytosol] | several | 1.18.99.1 | PSHA_RS09970 | -
PIt6 | Phosphate [extracellular] + H+ [extracellular] ⇌ Phosphate [cytosol] + H+ [cytosol] | several | 2.A.20.-.- | PSHA_RS01555 | -
TYRt6 | H+ [extracellular] + L-Tyrosine [extracellular] ⇌ H+ [cytosol] + L-Tyrosine [cytosol] | several | 2.A.3.1.- | PSHA_RS10450 | -
Phenylalanine transport | H+ [extracellular] + L-Phenylalanine [extracellular] ⇌ H+ [cytosol] + L-Phenylalanine [cytosol] | several | 2.A.3.1.- | PSHA_RS10450 | -
Deoxycytidine ion-coupled transport | H+ [extracellular] + Deoxycytidine [extracellular] ⇌ H+ [cytosol] + Deoxycytidine [cytosol] | several | - | PSHA_RS15250 | -
Spermidine-ABC transport | H2O [cytosol] + ATP [cytosol] + Spermidine [extracellular] → ADP [cytosol] + Phosphate [cytosol] + H+ [cytosol] + Spermidine [cytosol] | several | 3.6.3.31 | AUTOCOMPLETION | -
Trimetaphosphate transport in via proton symport | H+ [extracellular] + Thiamine phosphate [extracellular] ⇌ H+ [cytosol] + Thiamine phosphate [cytosol] | several | - | AUTOCOMPLETION | -
calcium transport via ABC system | H2O [cytosol] + ATP [cytosol] + Ca2+ [extracellular] → ADP [cytosol] + Phosphate [cytosol] + Ca2+ [cytosol] + H+ [cytosol] | several | 3.6.3.- | AUTOCOMPLETION | -
Leucine uptake | L-Leucine [extracellular] + H+ [extracellular] → H+ [cytosol] + L-Leucine [cytosol] | several | - | PSHA_RS06340 or PSHA_RS04195 | -
Nitrate (NO3- uptake) | Nitrate [extracellular] ⇌ Nitrate [cytosol] | several | - | PSHA_RS06900 or PSHA_RS13095 | -
Dipeptide transport via ABC system (ala-thr) | ATP [cytosol] + H2O [cytosol] + ala-L-Thr-L [extracellular] ⇌ ADP [cytosol] + Phosphate [cytosol] + H+ [cytosol] + ala-L-Thr-L [cytosol] | several | 3.A.1.5.- | PSHA_RS12100 | -
peptidoglycan synthesis | Undecaprenyl-diphospho-N-acetylmuramoyl--N-acetylglucosamine-L-ala-D-glu-meso-2-6-diaminopimeloyl-D-ala-D-ala [cytosol] → 0.8 D-Alanine [cytosol] + Bactoprenyl diphosphate [cytosol] + 0.9208 generic peptidoglycan (mass) [extracellular] | several | - | GapFill | -
Glutamine transport | L-Glutamine [extracellular] + H+ [extracellular] → L-Glutamine [cytosol] + H+ [cytosol] | several | - | PSHA_RS13095 or PSHA_RS10730 | -
Asparagine transport | L-Asparagine [extracellular] + 2 H+ [extracellular] → L-Asparagine [cytosol] + 2 H+ [cytosol] | several | - | PSHA_RS09875 | -
Pyruvate transport via proton symport | Pyruvate [extracellular] + H+ [extracellular] → Pyruvate [cytosol] + H+ [cytosol] | several | - | PSHA_RS02885 | -
Alanine transport | L-Alanine [extracellular] + H+ [extracellular] → L-Alanine [cytosol] + H+ [cytosol] | several | - | PSHA_RS13095 or PSHA_RS10730 | -
Galactose transport | Galactose [extracellular] + H+ [extracellular] → Galactose [cytosol] + H+ [cytosol] | several | - | PSHA_RS12555 | -
Gluconate transport | GLCN [extracellular] + H+ [extracellular] → GLCN [cytosol] + H+ [cytosol] | several | - | PSHA_RS17145 | -
N-acetylneuraminate transport | Neu5Ac [extracellular] + H+ [extracellular] → Neu5Ac [cytosol] + H+ [cytosol] | several | - | GapFill | -
Mannitol transport via proton symport | D-Mannitol [extracellular] + H+ [extracellular] → D-Mannitol [cytosol] + H+ [cytosol] | several | - | PSHA_RS09875 | -
Aspartate transport | L-Aspartate [extracellular] + 2 H+ [extracellular] → L-Aspartate [cytosol] + 2 H+ [cytosol] | several | 3.6.3.21 | PSHA_RS09875 | -
Glutamate transport | L-Glutamate [extracellular] + H+ [extracellular] → H+ [cytosol] + L-Glutamate [cytosol] | several | - | PSHA_RS09875 | -
ATP:D-fructose 6-phosphotransferase | ATP [extracellular] + D-Fructose [cytosol] → D-fructose-6-phosphate [cytosol] + ADP [cytosol] | several | 2.7.1.1, 2.7.1.4 | PSHA_RS15860 | -
Fumarate transport via proton symport (2 H) | Fumarate [extracellular] → Fumarate [cytosol] | several | - | PSHA_RS06615 | -
magnesium transport in/out via permease (no H+) | Mg [cytosol] ⇌ Mg [extracellular] | several | 1.A.35.-.- | PSHA_RS12700 | -
magnesium transport via ABC system | H2O [cytosol] + ATP [cytosol] + Mg [extracellular] → ADP [cytosol] + Phosphate [cytosol] + H+ [cytosol] + Mg [cytosol] | several | 3.6.3.2, 7.2.2.m | UNIVERSAL | -
malate-H+/Na+-lactate antiporter | 2 H+ [extracellular] + L-Malate [extracellular] + L-Lactate [cytosol] + Na+ [cytosol] ⇌ 2 H+ [cytosol] + L-Malate [cytosol] + L-Lactate [extracellular] + Na+ [extracellular] | several | - | PSHA_RS08215 | -
Na+/malate symporter | L-Malate [extracellular] + Na+ [extracellular] ⇌ L-Malate [cytosol] + Na+ [cytosol] | several | - | PSHA_RS08215 | -
Na+ lactate / malate H+ antiporter | H+ [cytosol] + L-Malate [cytosol] + D-Lactate [extracellular] + Na+ [extracellular] ⇌ H+ [extracellular] + L-Malate [extracellular] + D-Lactate [cytosol] + Na+ [cytosol] | several | - | PSHA_RS08215 | -
L-lactate reversible transport via proton symport | H+ [extracellular] + L-Lactate [extracellular] ⇌ H+ [cytosol] + L-Lactate [cytosol] | several | - | PSHA_RS04770 | -
Copper transport via ABC system | H2O [cytosol] + ATP [cytosol] + Cu2+ [extracellular] → ADP [cytosol] + Phosphate [cytosol] + Cu2+ [cytosol] + H+ [cytosol] | several | - | PSHA_RS09060 or PSHA_RS04940 | -
Copper export via ATPase | H2O [cytosol] + ATP [cytosol] + Cu2+ [cytosol] → ADP [cytosol] + Phosphate [cytosol] + Cu2+ [extracellular] + H+ [cytosol] | several | 3.6.3.-, 3.6.3.4, 3.A.3.-.- | PSHA_RS09060 or PSHA_RS04940 | -

Subsystem: Transport